Amino Acid Metabolism in Achromobacter xylosoxidans
Subsystem of Achromobacter xylosoxidans GCA_000508285.1 (cristalzucsd/Achromobacter_xylosoxidans), a genome-scale metabolic model of Achromobacter xylosoxidans. It holds 4 reactions.
The model file names no subsystems; reactions are grouped by the subsystem or pathway that their identifiers have in BiGG, VMH, KEGG or MetaCyc, so a group may be only a fragment of its pathway.

reaction | equation | compartment | EC | gene rule | PMID
Aminopeptidase | H2O + Gly glu L ⇌ L-Glutamate + Glycine | cytoplasm | - | - | -
Aminopeptidase | H2O + Gly asn L ⇌ Glycine + L-Asparagine | cytoplasm | - | - | -
Aminopeptidase | H2O + Gly pro L → Glycine + L-Proline | cytoplasm | - | - | -
Aminopeptidase | H2O + Ala L asp L ⇌ L-Aspartate + L-Alanine | cytoplasm | - | - | -